A KEGG organism pathway
Organism: Paenibacillus sp. S25 (Prokaryotes > Bacteria > Bacilli > Paenibacillus)
Projected from a reference pathway through KEGG orthologs, so not all of it need apply to this organism.
Only part of this genome's gene assignments is listed here.

Reactions:
* Hydrogen peroxide => Oxygen. 2 Hydrogen peroxide <=> Oxygen + 2 H2O (R00009, EC 1.11.1.6). Catalysed by catalase: katA (KAI37_02616).
* Glycine => Ammonia. Glycine + Tetrahydrofolate + NAD+ <=> 5,10-Methylenetetrahydrofolate + Ammonia + CO2 + NADH + H+ (R01221, EC 1.4.1.27). Catalysed by glycine cleavage system T protein (aminomethyltransferase): gcvT (KAI37_03920).
* L-Glutamate => L-Glutamine. ATP + L-Glutamate + Ammonia <=> ADP + Orthophosphate + L-Glutamine (R00253, EC 6.3.1.2). Catalysed by glutamine synthetase: glnA_1 (KAI37_01486), glnA_2 (KAI37_02970).
* Acetate => Acetyl-CoA. ATP + Acetate + CoA <=> AMP + Diphosphate + Acetyl-CoA (R00235, EC 6.2.1.1). Catalysed by acetyl-CoA synthetase: acsA_1 (KAI37_02429), acsA_2 (KAI37_03320).
* N-Formylderivatives => Formate. 10-Formyltetrahydrofolate + H2O <=> Formate + Tetrahydrofolate (R00944, EC 3.5.1.10). Catalysed by formyltetrahydrofolate deformylase: purU (KAI37_01323).

The pathway described above: Glyoxylate and dicarboxylate metabolism - Paenibacillus sp. S25
KEGG pathway pasb00630
Class: Metabolism > Carbohydrate metabolism
